Model Exported from COBRA Toolbox (emilpaulitz/PCM): diacylglycerol synthesis, chloroplast
Organism: an organism or community that the file does not name
3 reactions.

1. phosphatic acid phosphatase (PAP_h1), EC 3.1.3.4
   H2O, water [chloroplast] + [GP1001] PA(16:0/16:0) [chloroplastMembrane] -> Orthophosphate [chloroplast] + [GL0201] DG(16:0/16:0) [chloroplastMembrane]
   Evidence: PMID 17652095

2. phosphatic acid phosphatase (PAP_h2), EC 3.1.3.4
   H2O, water [chloroplast] + [GP1001] PA(18:1(9Z)/16:0), prokaryotic [chloroplastMembrane] -> Orthophosphate [chloroplast] + [GL0201] DG(18:1(9Z)/16:0), prokaryotic [chloroplastMembrane]
   Evidence: PMID 17652095

3. phosphatic acid phosphatase (PAP_h4), EC 3.1.3.4
   H2O, water [chloroplast] + [GP1001] PA(18:2(9Z,12Z)/18:2(9Z,12Z)) [chloroplastMembrane] -> Orthophosphate [chloroplast] + [GL0201] DG(18:2(9Z,12Z)/18:2(9Z,12Z)) [chloroplastMembrane]
   Evidence: PMID 17652095